glyoxylate cycle in an organism or community that the file does not name
Subsystem of Mada106 (Talon-Jost/SynCom), a genome-scale metabolic model of an organism or community that the file does not name. It holds 9 reactions and 3 genes.

1. (S)-malate:NAD+ oxidoreductase, EC 1.1.1.37
   NAD + L-Malate <=> H+ + NADH + Oxaloacetate  (cytosol)
   Genes: gnl_DSMZ_unitig_0_quiver_consensus_2414239_2415225
   KEGG R00342; MetaNetX MNXR101439

2. acetyl-CoA:oxaloacetate C-acetyltransferase (thioester-hydrolysing), EC 2.3.3.3, 2.3.3.16, 2.3.3.1, 4.1.3.7
   H2O + Acetyl-CoA + Oxaloacetate => H+ + CoA + Citrate  (cytosol)
   Genes: gnl_DSMZ_unitig_0_quiver_consensus_672542_673810
   KEGG R00351; MetaNetX MNXR96920

3. citrate hydroxymutase, EC 4.2.1.3, 4.2.1.4
   Citrate <=> Isocitrate  (cytosol)
   Genes: gnl_DSMZ_unitig_0_quiver_consensus_1393184_1395997
   KEGG R01324; MetaNetX MNXR95384

4. isocitrate hydro-lyase (cis-aconitate-forming), EC 4.2.1.3, 4.2.1.4
   Isocitrate <=> H2O + cis-Aconitate  (cytosol)
   Genes: gnl_DSMZ_unitig_0_quiver_consensus_1393184_1395997
   KEGG R01900; MetaNetX MNXR95387

5. citrate hydro-lyase (cis-aconitate-forming), EC 4.2.1.3, 4.2.1.4
   Citrate <=> H2O + cis-Aconitate  (cytosol)
   Genes: gnl_DSMZ_unitig_0_quiver_consensus_1393184_1395997
   KEGG R01325; MetaNetX MNXR95386

6. isocitrate hydro-lyase (cis-aconitate-forming), EC 4.2.1.3, 4.2.1.4
   D-threo-Isocitric acid <=> H2O + cis-Aconitate  (cytosol)
   Genes: gnl_DSMZ_unitig_0_quiver_consensus_1393184_1395997

7. isocitrate hydro-lyase (cis-aconitate-forming), EC 4.2.1.3, 4.2.1.4
   D-erythro-Isocitric acid <=> H2O + cis-Aconitate  (cytosol)
   Genes: gnl_DSMZ_unitig_0_quiver_consensus_1393184_1395997

8. citrate hydroxymutase, EC 4.2.1.3, 4.2.1.4
   Citrate <=> D-threo-Isocitric acid  (cytosol)
   Genes: gnl_DSMZ_unitig_0_quiver_consensus_1393184_1395997

9. citrate hydroxymutase, EC 4.2.1.3, 4.2.1.4
   Citrate <=> D-erythro-Isocitric acid  (cytosol)
   Genes: gnl_DSMZ_unitig_0_quiver_consensus_1393184_1395997